FNED7-bin-3 (celawson87/reverseEcology): Fatty acid biosynthesis
Organism: an organism or community that the file does not name
25 reactions and 23 genes.
The model file names no subsystems; reactions are grouped by the subsystem or pathway that their identifiers have in BiGG, VMH, KEGG or MetaCyc, so a group may be only a fragment of its pathway.

1. Butyryl acyl carrier protein malonyl CoA C acyltransferasedecarboxylating oxoacyl and enoyl reducing and thioester hydrolysing, EC 1.3.1.10
   NADPH + H+ + But-2-enoyl-[acyl-carrier protein] => NADP + Butyryl-ACP  (cytosol)
   Genes: FNED7-bin-3_CDS_4625

2. butyryl acyl carrier protein malonyl acyl carrier protein C acyltransferase decarboxylating, EC 2.3.1.179, 2.3.1.180, 2.3.1.41
   H+ + Butyryl-ACP + Malonyl-acyl-carrierprotein- => CO2 + 3-Oxohexanoyl-[acp] + ACP  (cytosol)
   Genes: (FNED7-bin-3_CDS_3966 or FNED7-bin-3_CDS_4828) and FNED7-bin-3_CDS_4830

3. (3R)-3-Hydroxyhexanoyl-[acyl-carrier-protein]:NADP+ oxidoreductase, EC 1.1.1.100, 2.3.1.85, 2.3.1.86
   NADP + D-3-Hydroxyhexanoyl-[acp] <=> NADPH + H+ + 3-Oxohexanoyl-[acp]  (cytosol)
   Genes: FNED7-bin-3_CDS_3608 or FNED7-bin-3_CDS_4404 or FNED7-bin-3_CDS_3709 or FNED7-bin-3_CDS_3010 or FNED7-bin-3_CDS_3242 or FNED7-bin-3_CDS_2847 or FNED7-bin-3_CDS_4158 or FNED7-bin-3_CDS_3286 or FNED7-bin-3_CDS_3289 or FNED7-bin-3_CDS_4605 or FNED7-bin-3_CDS_3352 or FNED7-bin-3_CDS_3193 or FNED7-bin-3_CDS_3745 or FNED7-bin-3_CDS_3188

4. Acyl carrier protein acetyltransferase
   CoA + hexadecanoyl-acp <=> Palmitoyl-CoA + ACP  (cytosol)
   Genes: FNED7-bin-3_CDS_4827

5. Malonyl CoA acyl carrier protein S malonyltransferase, EC 2.3.1.39, 2.3.1.85, 2.3.1.86
   Malonyl-CoA + ACP <=> CoA + Malonyl-acyl-carrierprotein-  (cytosol)
   Genes: FNED7-bin-3_CDS_4827

6. hexanoyl acyl carrier protein malonyl acyl carrier protein C acyltransferase decarboxylating, EC 2.3.1.179, 2.3.1.180, 2.3.1.41
   H+ + Hexanoyl-ACP + Malonyl-acyl-carrierprotein- => CO2 + 3-oxooctanoyl-acp + ACP  (cytosol)
   Genes: FNED7-bin-3_CDS_4830 and (FNED7-bin-3_CDS_4828 or FNED7-bin-3_CDS_3966)

7. (3R)-3-Hydroxyoctanoyl-[acyl-carrier-protein]:NADP+ oxidoreductase, EC 1.1.1.100, 2.3.1.85, 2.3.1.86
   NADP + (R)-3-Hydroxyoctanoyl-[acyl-carrier protein] <=> NADPH + H+ + 3-oxooctanoyl-acp  (cytosol)
   Genes: FNED7-bin-3_CDS_3745 or FNED7-bin-3_CDS_3188 or FNED7-bin-3_CDS_4605 or FNED7-bin-3_CDS_3352 or FNED7-bin-3_CDS_3193 or FNED7-bin-3_CDS_3709 or FNED7-bin-3_CDS_3010 or FNED7-bin-3_CDS_3242 or FNED7-bin-3_CDS_3286 or FNED7-bin-3_CDS_2847 or FNED7-bin-3_CDS_4158 or FNED7-bin-3_CDS_3289 or FNED7-bin-3_CDS_3608 or FNED7-bin-3_CDS_4404

8. acetyl-CoA:[acyl-carrier-protein] S-acetyltransferase, EC 2.3.1.179, 2.3.1.180, 2.3.1.38
   Acetyl-CoA + ACP <=> CoA + Acetyl-ACP  (cytosol)
   Genes: FNED7-bin-3_CDS_4830 and (FNED7-bin-3_CDS_3966 or FNED7-bin-3_CDS_4828)

9. Acyl acyl carrier protein malonyl acyl carrier protein C acyltransferase decarboxylating, EC 2.3.1.179, 2.3.1.180, 2.3.1.41
   H+ + Malonyl-acyl-carrierprotein- + Acetyl-ACP => CO2 + Acetoacetyl-ACP + ACP  (cytosol)
   Genes: FNED7-bin-3_CDS_4830 and (FNED7-bin-3_CDS_4828 or FNED7-bin-3_CDS_3966)

10. (3R)-3-Hydroxybutanoyl-[acyl-carrier protein]:NADP+ oxidoreductase, EC 1.1.1.100, 2.3.1.85, 2.3.1.86
   NADP + (R)-3-Hydroxybutanoyl-[acyl-carrier protein] <=> NADPH + H+ + Acetoacetyl-ACP  (cytosol)
   Genes: FNED7-bin-3_CDS_3188 or FNED7-bin-3_CDS_3745 or FNED7-bin-3_CDS_3193 or FNED7-bin-3_CDS_3352 or FNED7-bin-3_CDS_4605 or FNED7-bin-3_CDS_2847 or FNED7-bin-3_CDS_3289 or FNED7-bin-3_CDS_4158 or FNED7-bin-3_CDS_3286 or FNED7-bin-3_CDS_3010 or FNED7-bin-3_CDS_3242 or FNED7-bin-3_CDS_3709 or FNED7-bin-3_CDS_4404 or FNED7-bin-3_CDS_3608

11. Decanoyl acyl carrier protein malonyl acyl carrier protein C acyltransferase decarboxylating, EC 2.3.1.179, 2.3.1.180, 2.3.1.41
   H+ + Decanoyl-ACP + Malonyl-acyl-carrierprotein- => CO2 + 3-oxododecanoyl-acp + ACP  (cytosol)
   Genes: FNED7-bin-3_CDS_4830 and (FNED7-bin-3_CDS_3966 or FNED7-bin-3_CDS_4828)

12. (3R)-3-Hydroxydodecanoyl-[acyl-carrier-protein]:NADP+ oxidoreductase, EC 1.1.1.100, 2.3.1.85, 2.3.1.86
   NADP + D-3-Hydroxydodecanoyl-[acp] <=> NADPH + H+ + 3-oxododecanoyl-acp  (cytosol)
   Genes: FNED7-bin-3_CDS_3188 or FNED7-bin-3_CDS_3745 or FNED7-bin-3_CDS_3193 or FNED7-bin-3_CDS_3352 or FNED7-bin-3_CDS_4605 or FNED7-bin-3_CDS_2847 or FNED7-bin-3_CDS_3286 or FNED7-bin-3_CDS_4158 or FNED7-bin-3_CDS_3289 or FNED7-bin-3_CDS_3242 or FNED7-bin-3_CDS_3010 or FNED7-bin-3_CDS_3709 or FNED7-bin-3_CDS_4404 or FNED7-bin-3_CDS_3608

13. dodecanoyl acyl carrier protein malonyl acyl carrier protein C acyltransferase decarboxylating, EC 2.3.1.179, 2.3.1.180, 2.3.1.41
   H+ + Dodecanoyl-ACP + Malonyl-acyl-carrierprotein- => CO2 + 3-oxotetradecanoyl-acp + ACP  (cytosol)
   Genes: (FNED7-bin-3_CDS_3966 or FNED7-bin-3_CDS_4828) and FNED7-bin-3_CDS_4830

14. 3R 3 Hydroxytetradecanoyl acyl carrier protein NADP oxidoreductase, EC 1.1.1.100, 2.3.1.85, 2.3.1.86
   NADP + HMA <=> NADPH + H+ + 3-oxotetradecanoyl-acp  (cytosol)
   Genes: FNED7-bin-3_CDS_2847 or FNED7-bin-3_CDS_4158 or FNED7-bin-3_CDS_3286 or FNED7-bin-3_CDS_3289 or FNED7-bin-3_CDS_3010 or FNED7-bin-3_CDS_3242 or FNED7-bin-3_CDS_3709 or FNED7-bin-3_CDS_4404 or FNED7-bin-3_CDS_3608 or FNED7-bin-3_CDS_3188 or FNED7-bin-3_CDS_3745 or FNED7-bin-3_CDS_3193 or FNED7-bin-3_CDS_3352 or FNED7-bin-3_CDS_4605

15. Tetradecanoyl acyl carrier protein malonyl acyl carrier protein C acyltransferase decarboxylating, EC 2.3.1.179, 2.3.1.180, 2.3.1.41
   H+ + Myristoyl-ACP + Malonyl-acyl-carrierprotein- => CO2 + 3-oxohexadecanoyl-acp + ACP  (cytosol)
   Genes: (FNED7-bin-3_CDS_4828 or FNED7-bin-3_CDS_3966) and FNED7-bin-3_CDS_4830

16. (3R)-3-Hydroxypalmitoyl-[acyl-carrier-protein]:NADP+ oxidoreductase, EC 1.1.1.100, 2.3.1.85, 2.3.1.86
   NADP + R-3-hydroxypalmitoyl-acyl-carrierprotein- <=> NADPH + H+ + 3-oxohexadecanoyl-acp  (cytosol)
   Genes: FNED7-bin-3_CDS_4404 or FNED7-bin-3_CDS_3608 or FNED7-bin-3_CDS_3242 or FNED7-bin-3_CDS_3010 or FNED7-bin-3_CDS_3709 or FNED7-bin-3_CDS_3286 or FNED7-bin-3_CDS_2847 or FNED7-bin-3_CDS_4158 or FNED7-bin-3_CDS_3289 or FNED7-bin-3_CDS_3352 or FNED7-bin-3_CDS_4605 or FNED7-bin-3_CDS_3193 or FNED7-bin-3_CDS_3745 or FNED7-bin-3_CDS_3188

17. Octanoyl acyl carrier protein malonyl acyl carrier protein C acyltransferase decarboxylating, EC 2.3.1.179, 2.3.1.180, 2.3.1.41
   H+ + Octanoyl-ACP + Malonyl-acyl-carrierprotein- => CO2 + 3-oxodecanoyl-acp + ACP  (cytosol)
   Genes: FNED7-bin-3_CDS_4830 and (FNED7-bin-3_CDS_3966 or FNED7-bin-3_CDS_4828)

18. (3R)-3-Hydroxydecanoyl-[acyl-carrier-protein]:NADP+ oxidoreductase, EC 1.1.1.100, 2.3.1.85, 2.3.1.86
   NADP + (R)-3-Hydroxydecanoyl-[acyl-carrier protein] <=> NADPH + H+ + 3-oxodecanoyl-acp  (cytosol)
   Genes: FNED7-bin-3_CDS_2847 or FNED7-bin-3_CDS_3289 or FNED7-bin-3_CDS_4158 or FNED7-bin-3_CDS_3286 or FNED7-bin-3_CDS_3709 or FNED7-bin-3_CDS_3010 or FNED7-bin-3_CDS_3242 or FNED7-bin-3_CDS_3608 or FNED7-bin-3_CDS_4404 or FNED7-bin-3_CDS_3188 or FNED7-bin-3_CDS_3745 or FNED7-bin-3_CDS_3193 or FNED7-bin-3_CDS_4605 or FNED7-bin-3_CDS_3352

19. Tetradecanoyl acyl carrier protein malonyl CoA C acyltransferasedecarboxylating oxoacyl and enoyl reducing and thioester hydrolysing, EC 1.3.1.10, 2.3.1.85
   NADPH + H+ + (2E)-Tetradecenoyl-[acp] => NADP + Myristoyl-ACP  (cytosol)
   Genes: FNED7-bin-3_CDS_4625

20. Decanoyl acyl carrier protein malonyl CoA C acyltransferasedecarboxylating oxoacyl and enoyl reducing and thioester hydrolysing, EC 1.3.1.10, 2.3.1.85
   NADPH + H+ + (2E)-Decenoyl-[acp] => NADP + Decanoyl-ACP  (cytosol)
   Genes: FNED7-bin-3_CDS_4625

21. Hexanoyl acyl carrier protein oxoacyl and enoyl reducing and thioester hydrolysing, EC 1.3.1.10, 1.3.1.39, 2.3.1.85
   NADPH + H+ + (2E)-Hexenoyl-[acp] => NADP + Hexanoyl-ACP  (cytosol)
   Genes: FNED7-bin-3_CDS_4625

22. Palmitate:CoA ligase (AMP-forming), EC 6.2.1.3
   ATP + CoA + Palmitate => PPi + AMP + H+ + Palmitoyl-CoA  (cytosol)
   Genes: FNED7-bin-3_CDS_3798 or FNED7-bin-3_CDS_2769 or FNED7-bin-3_CDS_2981 or FNED7-bin-3_CDS_1157

23. Hexadecanoyl acyl carrier protein malonyl CoA C acyltransferasedecarboxylating oxoacyl and enoyl reducing and thioester hydrolysing, EC 1.3.1.10, 2.3.1.85
   NADPH + H+ + (2E)-Hexadecenoyl-[acp] => NADP + hexadecanoyl-acp  (cytosol)
   Genes: FNED7-bin-3_CDS_4625

24. Dodecanoyl acyl carrier protein malonyl CoA C acyltransferasedecarboxylating oxoacyl and enoyl reducing and thioester hydrolysing, EC 1.3.1.10, 1.3.1.39, 2.3.1.85
   NADPH + H+ + (2E)-Dodecenoyl-[acp] => NADP + Dodecanoyl-ACP  (cytosol)
   Genes: FNED7-bin-3_CDS_4625

25. Octanoyl acyl carrier protein malonyl CoA C acyltransferasedecarboxylating oxoacyl and enoyl reducing and thioester hydrolysing, EC 1.3.1.10, 1.3.1.39, 2.3.1.85
   NADPH + H+ + (2E)-Octenoyl-[acp] => NADP + Octanoyl-ACP  (cytosol)
   Genes: FNED7-bin-3_CDS_4625